One subsystem of Lactobacillus satsumensis DSM 16230 = JCM 12392 (Tjmoutinho/Lactobacillus), a genome-scale metabolic model of Liquorilactobacillus satsumensis DSM 16230 = JCM 12392: 3 reactions and 3 genes.
The model file names no subsystems; reactions are grouped by the subsystem or pathway that their identifiers have in BiGG, VMH, KEGG or MetaCyc, so a group may be only a fragment of its pathway.

1. ATP:thiamine diphosphotransferase, EC 2.7.6.2
   ATP + Thiamin <-> AMP + TPP + H+  (cytosol)
   Genes: 1423801_._4_._peg_._2483

2. ATP:thiamin-phosphate phosphotransferase, EC 2.7.4.16
   ATP + H+ + Thiamine phosphate <-> ADP + TPP  (cytosol)
   Genes: 1423801_._4_._peg_._984

3. Thiamin hydrolase, EC 3.5.99.2
   H2O + Thiamin -> H+ + Toxopyrimidine + 4-Methyl-5--2-hydroxyethyl-thiazole  (cytosol)
   Genes: 1423801_._4_._peg_._2351

Genes: 1423801_._4_._peg_._2483, 1423801_._4_._peg_._2351, 1423801_._4_._peg_._984

Subsystem: Thiamine metabolism